Pathway: Metabolic pathways - Hydrogenophaga pseudoflava (part 9 of 9)
KEGG pathway hpse01100
Organism: Hydrogenophaga pseudoflava (Prokaryotes > Bacteria > Betaproteobacteria > Hydrogenophaga)
The steps and any description are KEGG's general ones. This genome's genes are matched to them by orthology.

Further reactions:
Mannitol <=> D-Fructose. Mannitol + NAD+ <=> D-Fructose + NADH + H+ (R00868, EC 1.1.1.11). Catalysed by D-arabinitol 4-dehydrogenase: mtlK (HPF_08690).
ADP-ribose <=> D-Ribose 5-phosphate. ADP-ribose + H2O <=> AMP + D-Ribose 5-phosphate (R01054, EC 3.6.1.13, 3.6.1.-). Catalysed by ADP-ribose diphosphatase: nudF (HPF_07570).
Butanal <=> Butanoyl-CoA. Butanal + CoA + NAD+ <=> Butanoyl-CoA + NADH + H+ (R01172, EC 1.2.1.10, 1.2.1.87). Catalysed by acetaldehyde/propanal dehydrogenase: bphJ.
O-Acetyl-L-homoserine <=> L-Homocysteine. O-Acetyl-L-homoserine + Hydrogen sulfide <=> L-Homocysteine + Acetate (R01287, EC 2.5.1.49). Catalysed by O-acetylhomoserine (thiol)-lyase: mdeA1, mdeA2, mdeA3.
Acyl-[acyl-carrier protein] <=> trans-2,3-Dehydroacyl-[acyl-carrier protein]. Acyl-[acyl-carrier protein] + NADP+ <=> trans-2,3-Dehydroacyl-[acyl-carrier protein] + NADPH + H+ (R01404, EC 1.3.1.10). Catalysed by enoyl-[acyl-carrier protein] reductase I: fabI.
5-Methylcytosine <=> Thymine. 5-Methylcytosine + H2O <=> Thymine + Ammonia (R01411, EC 3.5.4.1). Catalysed by cytosine/creatinine deaminase: codA2.
D-Xylose <=> D-Xylonolactone. D-Xylose + NAD+ <=> D-Xylonolactone + NADH + H+ (R01429, EC 1.1.1.175). Catalysed by D-xylose 1-dehydrogenase: budC (HPF_09075).
D-Xylonolactone <=> D-Xylonate. D-Xylonolactone + H2O <=> D-Xylonate (R02427, EC 3.1.1.110). Catalysed by xylono-1,5-lactonase: araB2 (HPF_09080).
D-Xylose <=> D-Xylulose (R01432, EC 5.3.1.5). Catalysed by xylose isomerase: xylA.
Cob(I)alamin <=> Cobamide coenzyme. ATP + Cob(I)alamin <=> Triphosphate + Cobamide coenzyme (R01492, EC 2.5.1.17). Catalysed by cob(I)alamin adenosyltransferase: yvqK; cob(I)alamin adenosyltransferase: btuR.
Deoxycytidine <=> dCMP. dCMP + H2O <=> Deoxycytidine + Orthophosphate (R01664, EC 3.1.3.5). Catalysed by 5'-nucleotidase: HPF_20110; 5'/3'-nucleotidase: surE.
Pyridoxal <=> Pyridoxamine. Pyridoxamine + H2O + Oxygen <=> Pyridoxal + Ammonia + Hydrogen peroxide (R01710, EC 1.4.3.5). Catalysed by pyridoxamine 5'-phosphate oxidase: pdxH.
Pyridoxal <=> Pyridoxine. Pyridoxine + Oxygen <=> Pyridoxal + Hydrogen peroxide (R01711, EC 1.4.3.5). Catalysed by pyridoxamine 5'-phosphate oxidase: pdxH.
(R)-S-Lactoylglutathione <=> (R)-Lactate. (R)-S-Lactoylglutathione + H2O <=> Glutathione + (R)-Lactate (R01736, EC 3.1.2.6). Catalysed by hydroxyacylglutathione hydrolase: HPF_01600, gloB3 (HPF_14270).
2-Keto-D-gluconic acid <=> D-Gluconic acid. D-Gluconic acid + NADP+ <=> 2-Keto-D-gluconic acid + NADPH + H+ (R01739, EC 1.1.1.215). Catalysed by glyoxylate/hydroxypyruvate/2-ketogluconate reductase: ghrB2.
O-Acetyl-L-homoserine <=> L-Homoserine. Acetyl-CoA + L-Homoserine <=> CoA + O-Acetyl-L-homoserine (R01776, EC 2.3.1.31). Catalysed by homoserine O-acetyltransferase/O-succinyltransferase: metX1, metX2.
O-Acetyl-L-homoserine <=> L-Homocysteine. O-Acetyl-L-homoserine + Thiosulfate + Thioredoxin + H+ <=> L-Homocysteine + Sulfite + Thioredoxin disulfide + Acetate (R02026). Catalysed by O-acetylhomoserine (thiol)-lyase: mdeA1, mdeA2, mdeA3.
Imidazole-4-acetaldehyde <=> Imidazole-4-acetate. Imidazole-4-acetaldehyde + NAD+ + H2O <=> Imidazole-4-acetate + NADH + H+ (R04065, EC 1.2.1.3). Catalysed by aldehyde dehydrogenase (NAD+): alkH.
Nicotinamide-beta-riboside <=> Nicotinamide D-ribonucleotide. Nicotinamide D-ribonucleotide + H2O <=> Nicotinamide-beta-riboside + Orthophosphate (R02323, EC 3.1.3.5). Catalysed by 5'-nucleotidase: HPF_20110; 5'/3'-nucleotidase: surE.
Nicotinamide D-ribonucleotide <=> NAD+. ATP + Nicotinamide D-ribonucleotide <=> Diphosphate + NAD+ (R00137, EC 2.7.7.1, 2.7.7.18). Catalysed by nicotinate-nucleotide adenylyltransferase: nadD; bifunctional NMN adenylyltransferase/nudix hydrolase: HPF_00050.
Nicotinamide D-ribonucleotide <=> Nicotinate D-ribonucleotide. Nicotinamide D-ribonucleotide + H2O <=> Nicotinate D-ribonucleotide + Ammonia (R02322, EC 3.5.1.42). Catalysed by nicotinamide-nucleotide amidase: pncC (HPF_21655).
2,4-Diketo-3-deoxy-L-fuconate <=> (S)-Lactate. 2,4-Diketo-3-deoxy-L-fuconate + H2O <=> (S)-Lactate + Pyruvate (R10691, EC 3.7.1.26). Catalysed by 2,4-didehydro-3-deoxy-L-rhamnonate hydrolase: HPF_07905.
Deoxyuridine <=> dUMP. dUMP + H2O <=> Deoxyuridine + Orthophosphate (R02102, EC 3.1.3.5). Catalysed by 5'-nucleotidase: HPF_20110; 5'/3'-nucleotidase: surE.
Deoxyuridine <=> Uracil. Deoxyuridine + Orthophosphate <=> Uracil + 2-Deoxy-D-ribose 1-phosphate (R02484, EC 2.4.2.4). Catalysed by thymidine phosphorylase: pdp.
(R)-Lactaldehyde <=> Methylglyoxal. (R)-Lactaldehyde + NAD+ <=> Methylglyoxal + NADH + H+ (R02527, EC 1.1.1.79). Catalysed by glyoxylate/hydroxypyruvate reductase: ghrA1, ghrA2.
(R)-S-Lactoylglutathione <=> Methylglyoxal. (R)-S-Lactoylglutathione <=> Glutathione + Methylglyoxal (R02530, EC 4.4.1.5). Catalysed by lactoylglutathione lyase: HPF_05465, gloA (HPF_07185), HPF_14725.
beta-D-Fructose 6-phosphate <=> alpha-D-Glucose 6-phosphate. alpha-D-Glucose 6-phosphate <=> beta-D-Fructose 6-phosphate (R02740, EC 5.3.1.9). Catalysed by glucose-6-phosphate isomerase: pgi.
3-Oxoacyl-[acyl-carrier protein] <=> (3R)-3-Hydroxyacyl-[acyl-carrier protein]. (3R)-3-Hydroxyacyl-[acyl-carrier protein] + NADP+ <=> 3-Oxoacyl-[acyl-carrier protein] + NADPH + H+ (R02767, EC 1.1.1.100). Catalysed by 3-oxoacyl-[acyl-carrier protein] reductase: fabG1, fabG7, fabG9, fabG10, fabG11, fabG12.
(3R)-3-Hydroxyacyl-[acyl-carrier protein] <=> trans-2,3-Dehydroacyl-[acyl-carrier protein]. (3R)-3-Hydroxyacyl-[acyl-carrier protein] <=> trans-2,3-Dehydroacyl-[acyl-carrier protein] + H2O (R10208, EC 4.2.1.59). Catalysed by 3-hydroxyacyl-[acyl-carrier-protein] dehydratase: fabZ, HPF_16300.
UDP-N-acetylmuramoyl-L-alanine <=> UDP-N-acetylmuramoyl-L-alanyl-D-glutamate. ATP + UDP-N-acetylmuramoyl-L-alanine + D-Glutamate <=> ADP + Orthophosphate + UDP-N-acetylmuramoyl-L-alanyl-D-glutamate (R02783, EC 6.3.2.9). Catalysed by UDP-N-acetylmuramoylalanine--D-glutamate ligase: murD (HPF_04030).
UDP-N-acetylmuramoyl-L-alanyl-gamma-D-glutamyl-L-lysine <=> UDPMurNAc(oyl-L-Ala-D-gamma-Glu-L-Lys-D-Ala-D-Ala). ATP + UDP-N-acetylmuramoyl-L-alanyl-gamma-D-glutamyl-L-lysine + D-Alanyl-D-alanine <=> ADP + Orthophosphate + UDPMurNAc(oyl-L-Ala-D-gamma-Glu-L-Lys-D-Ala-D-Ala) (R04573, EC 6.3.2.10). Catalysed by UDP-N-acetylmuramoyl-tripeptide--D-alanyl-D-alanine ligase: murF.
UDPMurNAc(oyl-L-Ala-D-gamma-Glu-L-Lys-D-Ala-D-Ala) <=> MurAc(oyl-L-Ala-D-gamma-Glu-L-Lys-D-Ala-D-Ala)-diphospho-undecaprenol. UDPMurNAc(oyl-L-Ala-D-gamma-Glu-L-Lys-D-Ala-D-Ala) + di-trans,poly-cis-Undecaprenyl phosphate <=> UMP + MurAc(oyl-L-Ala-D-gamma-Glu-L-Lys-D-Ala-D-Ala)-diphospho-undecaprenol (R05629, EC 2.7.8.13). Catalysed by phospho-N-acetylmuramoyl-pentapeptide-transferase: mraY.
MurAc(oyl-L-Ala-D-gamma-Glu-L-Lys-D-Ala-D-Ala)-diphospho-undecaprenol <=> Undecaprenyl-diphospho-N-acetylmuramoyl-(N-acetylglucosamine)-L-alanyl-gamma-D-glutamyl-L-lysyl-D-alanyl-D-alanine. MurAc(oyl-L-Ala-D-gamma-Glu-L-Lys-D-Ala-D-Ala)-diphospho-undecaprenol + UDP-N-acetyl-alpha-D-glucosamine <=> Undecaprenyl-diphospho-N-acetylmuramoyl-(N-acetylglucosamine)-L-alanyl-gamma-D-glutamyl-L-lysyl-D-alanyl-D-alanine + UDP (R05662, EC 2.4.1.227). Catalysed by UDP-N-acetylglucosamine--N-acetylmuramyl-(pentapeptide) pyrophosphoryl-undecaprenol N-acetylglucosamine transferase: murG.
XTP <=> Xanthosine 5'-phosphate. XTP + H2O <=> Xanthosine 5'-phosphate + Diphosphate (R02720, EC 3.6.1.66). Catalysed by XTP/dITP diphosphohydrolase: rdgB.
Pantetheine <=> Pantetheine 4'-phosphate. ATP + Pantetheine <=> ADP + Pantetheine 4'-phosphate (R02971, EC 2.7.1.33). Catalysed by type III pantothenate kinase: coaX.
UDP-N-acetylmuramoyl-L-alanine <=> UDP-N-acetylmuramate. ATP + UDP-N-acetylmuramate + L-Alanine <=> ADP + Orthophosphate + UDP-N-acetylmuramoyl-L-alanine (R03193, EC 6.3.2.8). Catalysed by UDP-N-acetylmuramate--alanine ligase: murC (HPF_04045).
4-Trimethylammoniobutanal <=> 4-Trimethylammoniobutanoate. 4-Trimethylammoniobutanal + NAD+ + H2O <=> 4-Trimethylammoniobutanoate + NADH + H+ (R03283, EC 1.2.1.3). Catalysed by aldehyde dehydrogenase (NAD+): alkH.
3-Carboxy-cis,cis-muconate <=> 3,4-Dihydroxybenzoate. 3,4-Dihydroxybenzoate + Oxygen <=> 3-Carboxy-cis,cis-muconate (R01631, EC 1.13.11.3). Catalysed by protocatechuate 3,4-dioxygenase, beta subunit: pcaH (HPF_02585).
2-Carboxy-2,5-dihydro-5-oxofuran-2-acetate <=> 2-Oxo-2,3-dihydrofuran-5-acetate. 2-Carboxy-2,5-dihydro-5-oxofuran-2-acetate <=> 2-Oxo-2,3-dihydrofuran-5-acetate + CO2 (R03470, EC 4.1.1.44). Catalysed by 4-carboxymuconolactone decarboxylase: HPF_16490.
3'-AMP <=> Adenosine. 3'-AMP + H2O <=> Adenosine + Orthophosphate (R01562, EC 3.1.3.6). Catalysed by 5'/3'-nucleotidase: surE.
3'-UMP <=> Uridine. 3'-UMP + H2O <=> Uridine + Orthophosphate (R01877, EC 3.1.3.6). Catalysed by 5'/3'-nucleotidase: surE.
Carbamate <=> Carbamoyl phosphate. ATP + Carbamate <=> ADP + Carbamoyl phosphate (R01395, EC 6.3.5.5). Catalysed by carbamoyl-phosphate synthase large subunit: carB; carbamoyl-phosphate synthase small subunit: carA.
L-Selenocysteine <=> L-Alanine + Hydrogen selenide. L-Selenocysteine + Reduced acceptor <=> Hydrogen selenide + L-Alanine + Acceptor (R03599, EC 4.4.1.16). Catalysed by cysteine desulfurase / selenocysteine lyase: csd (HPF_15390).
Hydrogen selenide <=> Selenophosphoric acid. ATP + Hydrogen selenide + H2O <=> AMP + Selenophosphoric acid + Orthophosphate (R03595, EC 2.7.9.3). Catalysed by selenide, water dikinase: selD1 (HPF_06440), selD2 (HPF_13580).
Glutaminyl-tRNA <=> L-Glutamine. ATP + L-Glutamine + tRNA(Gln) <=> AMP + Diphosphate + Glutaminyl-tRNA (R03652, EC 6.1.1.18). Catalysed by glutaminyl-tRNA synthetase: glnS (HPF_18490).
Phylloquinone <=> Phylloquinol. Phylloquinone + NADH + H+ <=> Phylloquinol + NAD+ (R03816, EC 1.6.5.2). Catalysed by NAD(P)H dehydrogenase (quinone): pnpB; NAD(P)H dehydrogenase (quinone): qorB.
Glutaminyl-tRNA <=> L-Glutamyl-tRNA(Gln). Glutaminyl-tRNA + L-Glutamate + Orthophosphate + ADP <=> L-Glutamyl-tRNA(Gln) + L-Glutamine + ATP + H2O (R03905, EC 6.3.5.7). Catalysed by aspartyl-tRNA(Asn)/glutamyl-tRNA(Gln) amidotransferase subunit A: gatA1 (HPF_01570), gatA2 (HPF_01830); aspartyl-tRNA(Asn)/glutamyl-tRNA(Gln) amidotransferase subunit B: gatB (HPF_01575); aspartyl-tRNA(Asn)/glutamyl-tRNA(Gln) amidotransferase subunit C: gatC (HPF_01565).
3'-CMP <=> Cytidine. 3'-CMP + H2O <=> Cytidine + Orthophosphate (R02370, EC 3.1.3.6). Catalysed by 5'/3'-nucleotidase: surE.
3-Hydroxyisovaleryl-CoA <=> 3-Methylcrotonyl-CoA. 3-Hydroxyisovaleryl-CoA <=> 3-Methylcrotonyl-CoA + H2O (R04137, EC 4.2.1.17). Catalysed by enoyl-CoA hydratase: echA2, echA3; 3-hydroxyacyl-CoA dehydrogenase / enoyl-CoA hydratase / 3-hydroxybutyryl-CoA epimerase: fadJ1, fadJ2.
(2S,3S)-3-Hydroxy-2-methylbutanoyl-CoA <=> 2-Methylacetoacetyl-CoA. (2S,3S)-3-Hydroxy-2-methylbutanoyl-CoA + NAD+ <=> 2-Methylacetoacetyl-CoA + NADH + H+ (R04203, EC 1.1.1.35). Catalysed by 3-hydroxyacyl-CoA dehydrogenase / enoyl-CoA hydratase / 3-hydroxybutyryl-CoA epimerase: fadJ1, fadJ2.
(2S,3S)-3-Hydroxy-2-methylbutanoyl-CoA <=> 2-Methylbut-2-enoyl-CoA. (2S,3S)-3-Hydroxy-2-methylbutanoyl-CoA <=> 2-Methylbut-2-enoyl-CoA + H2O (R04204, EC 4.2.1.17). Catalysed by enoyl-CoA hydratase: echA2, echA3; 3-hydroxyacyl-CoA dehydrogenase / enoyl-CoA hydratase / 3-hydroxybutyryl-CoA epimerase: fadJ1, fadJ2.
2-Methylbut-2-enoyl-CoA <=> (S)-2-Methylbutanoyl-CoA. (S)-2-Methylbutanoyl-CoA + Acceptor <=> 2-Methylbut-2-enoyl-CoA + Reduced acceptor (R03172, EC 1.3.8.1, 1.3.8.7). Catalysed by butyryl-CoA dehydrogenase: acdA8; acyl-CoA dehydrogenase: mmgC2, mmgC6, acrC2, mmgC9, acdA3, HPF_12765, bbsG1, mmgC10, HPF_12940, HPF_12980, acrC4, bbsG2.
2-Hydroxy-2-hydropyrone-4,6-dicarboxylate <=> 2-Pyrone-4,6-dicarboxylate. 2-Hydroxy-2-hydropyrone-4,6-dicarboxylate + NAD+ <=> 2-Pyrone-4,6-dicarboxylate + NADH + H+ (R04278, EC 1.1.1.312). Catalysed by 2-hydroxy-4-carboxymuconate semialdehyde hemiacetal dehydrogenase: ligC.
2-Pyrone-4,6-dicarboxylate <=> (1E)-4-Oxobut-1-ene-1,2,4-tricarboxylate. 2-Pyrone-4,6-dicarboxylate + H2O <=> (1E)-4-Oxobut-1-ene-1,2,4-tricarboxylate (R04277, EC 3.1.1.57). Catalysed by 2-pyrone-4,6-dicarboxylate lactonase: ligI1 (HPF_08075).
2-Hydroxy-2-hydropyrone-4,6-dicarboxylate <=> 2-Pyrone-4,6-dicarboxylate. 2-Hydroxy-2-hydropyrone-4,6-dicarboxylate + NADP+ <=> 2-Pyrone-4,6-dicarboxylate + NADPH + H+ (R04279, EC 1.1.1.312). Catalysed by 2-hydroxy-4-carboxymuconate semialdehyde hemiacetal dehydrogenase: ligC.
4-Carboxy-4-hydroxy-2-oxoadipate <=> (1E)-4-Oxobut-1-ene-1,2,4-tricarboxylate. 4-Carboxy-4-hydroxy-2-oxoadipate <=> (1E)-4-Oxobut-1-ene-1,2,4-tricarboxylate + H2O (R04478, EC 4.2.1.83). Catalysed by 4-oxalmesaconate hydratase: HPF_08065.
Cortolone <=> Tetrahydrocortisone. Cortolone + NAD+ <=> Tetrahydrocortisone + NADH + H+ (R04831, EC 1.1.1.53). Catalysed by 3alpha(or 20beta)-hydroxysteroid dehydrogenase: fabG2 (HPF_00465).
Cortol <=> Urocortisol. Cortol + NAD+ <=> Urocortisol + NADH + H+ (R04834, EC 1.1.1.53). Catalysed by 3alpha(or 20beta)-hydroxysteroid dehydrogenase: fabG2.
Pregnanediol <=> Pregnanolone. Pregnanediol + NAD+ <=> Pregnanolone + NADH + H+ (R04847, EC 1.1.1.53). Catalysed by 3alpha(or 20beta)-hydroxysteroid dehydrogenase: fabG2.
3-(3-Hydroxyphenyl)propanoic acid <=> 3-(2,3-Dihydroxyphenyl)propanoate. 3-(3-Hydroxyphenyl)propanoic acid + Oxygen + NADH + H+ <=> 3-(2,3-Dihydroxyphenyl)propanoate + H2O + NAD+ (R06786, EC 1.14.13.127). Catalysed by 3-(3-hydroxy-phenyl)propionate hydroxylase: mhpA2, mhpA3, mhpA4, pcpB.
5-Hydroxyindoleacetaldehyde <=> 5-Hydroxyindoleacetate. 5-Hydroxyindoleacetaldehyde + NAD+ + H2O <=> 5-Hydroxyindoleacetate + H+ + NADH (R04903, EC 1.2.1.3). Catalysed by aldehyde dehydrogenase (NAD+): alkH.
L-Selenocystathionine <=> Selenohomocysteine. L-Selenocystathionine + H2O <=> Selenohomocysteine + Ammonia + Pyruvate (R04941, EC 4.4.1.13). Catalysed by cysteine-S-conjugate beta-lyase: metC.
Selenohomocysteine <=> L-Selenomethionine. Selenohomocysteine + 5-Methyltetrahydropteroyltri-L-glutamate <=> L-Selenomethionine + Tetrahydropteroyltri-L-glutamate (R09365, EC 2.1.1.13). Catalysed by 5-methyltetrahydrofolate--homocysteine methyltransferase: metH1, metH2.
L-Selenomethionine <=> Selenomethionyl-tRNA(Met). ATP + L-Selenomethionine + tRNA(Met) <=> AMP + Diphosphate + Selenomethionyl-tRNA(Met) (R04773, EC 6.1.1.10). Catalysed by methionyl-tRNA synthetase: metG (HPF_06670).
Guanosine 3'-phosphate <=> Guanosine. Guanosine 3'-phosphate + H2O <=> Guanosine + Orthophosphate (R02148, EC 3.1.3.6). Catalysed by 5'/3'-nucleotidase: surE.
Ethanol <=> Acetaldehyde. Ethanol + 2 Ferricytochrome c <=> 2 Ferrocytochrome c + Acetaldehyde + 2 H+ (R05198, EC 1.1.2.8). Catalysed by alcohol dehydrogenase (cytochrome c): qbdA (HPF_00420), qedA (HPF_17540).
trans-3-Chloroacrylic acid <=> trans-3-Chloroallyl aldehyde. trans-3-Chloroallyl aldehyde + H2O <=> trans-3-Chloroacrylic acid + 2 H+ (R05237, EC 1.2.1.3). Catalysed by aldehyde dehydrogenase (NAD+): alkH.
trans-3-Chloroallyl aldehyde <=> trans-3-Chloro-2-propene-1-ol. trans-3-Chloro-2-propene-1-ol + NAD+ <=> trans-3-Chloroallyl aldehyde + NADH + H+ (R05233, EC 1.1.1.1). Catalysed by S-(hydroxymethyl)glutathione dehydrogenase / alcohol dehydrogenase: flhA1.
trans-3-Chloro-2-propene-1-ol <=> trans-1,3-Dichloropropene. trans-1,3-Dichloropropene + H2O <=> trans-3-Chloro-2-propene-1-ol + Hydrochloric acid (R05367, EC 3.8.1.5). Catalysed by haloalkane dehalogenase: dhlA (HPF_11235).
cis-3-Chloroacrylic acid <=> cis-3-Chloroallyl aldehyde. cis-3-Chloroallyl aldehyde + H2O <=> cis-3-Chloroacrylic acid + 2 H+ (R05238, EC 1.2.1.3). Catalysed by aldehyde dehydrogenase (NAD+): alkH.
cis-3-Chloroallyl aldehyde <=> cis-3-Chloro-2-propene-1-ol. cis-3-Chloro-2-propene-1-ol + NAD+ <=> cis-3-Chloroallyl aldehyde + NADH + H+ (R05234, EC 1.1.1.1). Catalysed by S-(hydroxymethyl)glutathione dehydrogenase / alcohol dehydrogenase: flhA1.
cis-3-Chloro-2-propene-1-ol <=> cis-1,3-Dichloropropene. cis-1,3-Dichloropropene + H2O <=> cis-3-Chloro-2-propene-1-ol + Hydrochloric acid (R05368, EC 3.8.1.5). Catalysed by haloalkane dehalogenase: dhlA.
Chloroacetic acid <=> Chloroacetaldehyde. Chloroacetaldehyde + NAD+ + H2O <=> Chloroacetic acid + NADH + H+ (R05286, EC 1.2.1.3). Catalysed by aldehyde dehydrogenase (NAD+): alkH.
Chloroacetaldehyde <=> 2-Chloroethanol. 2-Chloroethanol + 2 Ferricytochrome c <=> Chloroacetaldehyde + 2 Ferrocytochrome c + 2 H+ (R05285, EC 1.1.2.8). Catalysed by alcohol dehydrogenase (cytochrome c): qbdA, qedA.
2-Chloroethanol <=> 1,2-Dichloroethane. 1,2-Dichloroethane + H2O <=> 2-Chloroethanol + Hydrochloric acid (R05284, EC 3.8.1.5). Catalysed by haloalkane dehalogenase: dhlA.
Chloroacetic acid <=> Glycolate. Chloroacetic acid + H2O <=> Glycolate + Hydrochloric acid (R05287, EC 3.8.1.2). Catalysed by 2-haloacid dehalogenase: hdl_IVa (HPF_06445), HPF_21790.
Fluorene <=> Fluoren-9-ol. Fluorene + Oxygen + NADH + H+ <=> Fluoren-9-ol + NAD+ + H2O (R05422, EC 1.14.12.12, 1.14.12.-). Catalysed by naphthalene 1,2-dioxygenase ferredoxin component: nagAb.
cis-2-Chloro-4-carboxymethylenebut-2-en-1,4-olide <=> 2-Chloromaleylacetate. cis-2-Chloro-4-carboxymethylenebut-2-en-1,4-olide + H2O <=> 2-Chloromaleylacetate (R05511, EC 3.1.1.45). Catalysed by carboxymethylenebutenolidase: clcD1, clcD2, clcD3.
4-Chlorocatechol <=> 5-Chloro-2-hydroxymuconic semialdehyde. 4-Chlorocatechol + Oxygen <=> 5-Chloro-2-hydroxymuconic semialdehyde (R05406, EC 1.13.11.2). Catalysed by catechol 2,3-dioxygenase: xylE.
Biuret <=> Urea-1-carboxylate. Biuret + H2O <=> Urea-1-carboxylate + Ammonia (R05563, EC 3.5.1.84). Catalysed by biuret amidohydrolase: rutB (HPF_00345).
D-Arabitol <=> D-Xylulose. D-Arabitol + NAD+ <=> D-Xylulose + NADH + H+ (R05604, EC 1.1.1.11). Catalysed by D-arabinitol 4-dehydrogenase: mtlK.
D-Galactarate <=> 5-Dehydro-4-deoxy-D-glucarate. D-Galactarate <=> 5-Dehydro-4-deoxy-D-glucarate + H2O (R05608, EC 4.2.1.42). Catalysed by galactarate dehydratase: garD (HPF_05135).
L-Allothreonine <=> Glycine. L-Allothreonine <=> Glycine + Acetaldehyde (R06171, EC 4.1.2.48). Catalysed by threonine aldolase: ltaE.
(R,R)-Tartaric acid <=> 2-Hydroxy-3-oxosuccinate. (R,R)-Tartaric acid + NAD+ <=> 2-Hydroxy-3-oxosuccinate + NADH + H+ (R06180, EC 1.1.1.93). Catalysed by tartrate dehydrogenase/decarboxylase / D-malate dehydrogenase: dmlA.
Anthracene <=> Anthracene-cis-1,2-dihydrodiol. Anthracene + Oxygen + NADH + H+ <=> Anthracene-cis-1,2-dihydrodiol + NAD+ (R07704, EC 1.14.12.12). Catalysed by naphthalene 1,2-dioxygenase ferredoxin component: nagAb.
5-Fluorocyclohexadiene-cis,cis-1,2-diol-1-carboxylate <=> 4-Fluorocatechol. 5-Fluorocyclohexadiene-cis,cis-1,2-diol-1-carboxylate + NAD+ <=> 4-Fluorocatechol + NADH + CO2 + H+ (R08112, EC 1.3.1.25). Catalysed by dihydroxycyclohexadiene carboxylate dehydrogenase: lvr.
4-Fluoromuconolactone <=> 2-Maleylacetate. 4-Fluoromuconolactone + H2O <=> 2-Maleylacetate + Hydrofluoric acid (R08121, EC 3.1.1.45). Catalysed by carboxymethylenebutenolidase: clcD1, clcD2, clcD3.
4-Fluorocyclohexadiene-cis,cis-1,2-diol-1-carboxylate <=> 4-Fluorocatechol. 4-Fluorocyclohexadiene-cis,cis-1,2-diol-1-carboxylate + NAD+ <=> 4-Fluorocatechol + NADH + CO2 + H+ (R08113, EC 1.3.1.25). Catalysed by dihydroxycyclohexadiene carboxylate dehydrogenase: lvr.
Linamarin <=> Acetone cyanohydrin. Linamarin + H2O <=> Acetone cyanohydrin + beta-D-Glucose (R10040, EC 3.2.1.21). Catalysed by beta-glucosidase: bglB.
2-Furoate <=> 2-Furoyl-CoA. ATP + 2-Furoate + CoA <=> AMP + Diphosphate + 2-Furoyl-CoA (R02986, EC 6.2.1.31). Catalysed by 2-furoate---CoA ligase: fcbA2 (HPF_15735).
2-Furoyl-CoA <=> S-(5-Hydroxy-2-furoyl)-CoA. 2-Furoyl-CoA + Acceptor + H2O <=> S-(5-Hydroxy-2-furoyl)-CoA + Reduced acceptor (R02987, EC 1.3.99.8). Catalysed by 2-furoyl-CoA dehydrogenase large subunit: cdhA (HPF_15720); 2-furoyl-CoA dehydrogenase FAD binding subunit: kdhA (HPF_15725); 2-furoyl-CoA dehydrogenase 2Fe-2S iron sulfur subunit: cdhC (HPF_15730).
2-Oxoglutaryl-CoA <=> 2-Oxoglutarate. 2-Oxoglutaryl-CoA + H2O <=> 2-Oxoglutarate + CoA (R10210). Catalysed by 2-oxoglutaroyl-CoA hydrolase: caiD3 (HPF_15750).
(S)-2-Aminobutanoate <=> 2-Oxobutanoate. (S)-2-Aminobutanoate + 2-Oxoglutarate <=> 2-Oxobutanoate + L-Glutamate (R10991, EC 2.6.1.42). Catalysed by branched-chain amino acid aminotransferase: ilvE.
(S)-2-Aminobutanoate <=> gamma-L-Glutamyl-L-2-aminobutyrate. ATP + L-Glutamate + (S)-2-Aminobutanoate <=> ADP + Orthophosphate + gamma-L-Glutamyl-L-2-aminobutyrate (R10993, EC 6.3.2.2). Catalysed by glutamate---cysteine ligase: gshA, HPF_21895.
gamma-L-Glutamyl-L-2-aminobutyrate <=> Ophthalmate. ATP + gamma-L-Glutamyl-L-2-aminobutyrate + Glycine <=> ADP + Orthophosphate + Ophthalmate (R10994, EC 6.3.2.3). Catalysed by glutathione synthase: gshB.
H. pylori KDO2-lipid IVA <=> Stearoyl-KDO2-lipid IVA. Octadecanoyl-[acyl-carrier protein] + H. pylori KDO2-lipid IVA <=> Stearoyl-KDO2-lipid IVA + Acyl-carrier protein (R12193, EC 2.3.1.-). Catalysed by Kdo2-lipid IVA lauroyltransferase/acyltransferase: htrB1, htrB2.
Acyl-[acyl-carrier protein] <=> Acyl phosphate. Acyl-[acyl-carrier protein] + Orthophosphate <=> Acyl phosphate + Acyl-carrier protein (R12240, EC 2.3.1.274). Catalysed by phosphate acyltransferase: plsX (HPF_18720).
Daidzin <=> Daidzein. Daidzin + H2O <=> Daidzein + beta-D-Glucose (R13051, EC 3.2.1.21). Catalysed by beta-glucosidase: bglB.
Acyl-[acyl-carrier protein] + Malonyl-[acyl-carrier protein] <=> 3-Oxoacyl-[acyl-carrier protein] + CO2 + Acyl-carrier protein (R02768, EC 2.3.1.179, 2.3.1.41). Catalysed by 3-oxoacyl-[acyl-carrier-protein] synthase I: fabF1, fabF2; 3-oxoacyl-[acyl-carrier-protein] synthase II: fabF3, fabF4.
1,3,4,6-Tetrachloro-1,4-cyclohexadiene + H2O <=> 2,4,5-Trichloro-2,5-cyclohexadiene-1-ol + Hydrochloric acid (R05369, EC 3.8.1.5). Catalysed by haloalkane dehalogenase: dhlA.
2,4,5-Trichloro-2,5-cyclohexadiene-1-ol + H2O <=> 2,5-Dichloro-2,5-cyclohexadiene-1,4-diol + Hydrochloric acid (R05370, EC 3.8.1.5). Catalysed by haloalkane dehalogenase: dhlA.

Other genes on the map:
HPF_14950: hypothetical protein [K00404; EC 7.1.1.9]
HPF_14945: Cytochrome C oxidase, mono-heme subunit/FixO [K00405]
ccoP (HPF_14935): Cbb3-type cytochrome c oxidase subunit CcoP [K00406]
HPF_14940: Cbb3-type cytochrome oxidase component FixQ [K00407]
petA (HPF_19610): Ubiquinol-cytochrome c reductase iron-sulfur subunit [K00411; EC 7.1.1.8]
petB (HPF_19605): Cytochrome b [K00412]
petC (HPF_19600): Cytochrome c1 precursor [K00413]
HPF_19010: Fatty acid desaturase [K00507; EC 1.14.19.1]
atpB (HPF_02180): ATP synthase subunit a [K02108]
atpF (HPF_02190): ATP synthase subunit b [K02109]
atpE (HPF_02185): ATP synthase subunit c [K02110]
atpA (HPF_02200): ATP synthase subunit alpha [K02111; EC 7.1.2.2, 7.2.2.1]
atpD (HPF_02210): ATP synthase subunit beta [K02112; EC 7.1.2.2, 7.2.2.1]
atpH (HPF_02195): ATP synthase subunit delta [K02113]
atpC (HPF_02215): ATP synthase epsilon chain [K02114]
atpG (HPF_02205): ATP synthase gamma chain [K02115]
ctaG (HPF_04740): Cytochrome c oxidase assembly protein CtaG [K02258]
ctaD (HPF_04730): Cytochrome c oxidase subunit 1 [K02274; EC 7.1.1.9]
ctaC (HPF_04725): Cytochrome c oxidase subunit 2 precursor [K02275; EC 7.1.1.9]
ctaE1 (HPF_04750): Cytochrome c oxidase subunit 3 [K02276; EC 7.1.1.9]
cyoC (HPF_06320): Cytochrome bo(3) ubiquinol oxidase subunit 3 [K02299]
cyoD (HPF_06325): Cytochrome bo(3) ubiquinol oxidase subunit 4 [K02300]
fucU (HPF_08895): L-fucose mutarotase [K02431; EC 5.1.3.29]
petF (HPF_08525): Ferredoxin-1 [K02639]
penA (HPF_04010): Penicillin-binding protein 2 [K03587; EC 3.4.16.4]
pbpG1 (HPF_04095): Penicillin-binding protein 2D [K03814; EC 2.4.99.28]
tsaM2 (HPF_20485): Toluene-4-sulfonate monooxygenase system iron-sulfur subunit TsaM1 [K03862; EC 1.14.13.82]
ophA1 (HPF_01735): Phthalate dioxygenase reductase [K03863]
pobB (HPF_20490): Phenoxybenzoate dioxygenase subunit beta [K03863]
mrcA1 (HPF_08675): Penicillin-binding protein 1A [K05366; EC 2.4.99.28, 3.4.16.4]
mrcA2 (HPF_19825): Penicillin-binding protein 1A [K05366; EC 2.4.99.28, 3.4.16.4]
pbpG3 (HPF_22150): Penicillin-binding protein 2D [K05367; EC 2.4.99.28]
spoVD (HPF_01545): Stage V sporulation protein D [K05515; EC 3.4.16.4]
dacC (HPF_02010): D-alanyl-D-alanine carboxypeptidase DacC precursor [K07258; EC 3.4.16.4]
dacB (HPF_22245): D-alanyl-D-alanine carboxypeptidase DacB precursor [K07259; EC 3.4.16.4, 3.4.21.-]
HPF_02870: Cytochrome c-551 precursor [K08738]
HPF_04925: Cytochrome c2 [K08738]
nirM (HPF_06275): Cytochrome c-551 precursor [K08738]
HPF_07360: Cytochrome c2 [K08738]
HPF_15010: Cytochrome c-552 precursor [K08738]
HPF_17535: Cytochrome c-552 precursor [K08738]
petJ1 (HPF_00415): Cytochrome c6 precursor [K08906]
HPF_22410: SCP-2 sterol transfer family protein [K24843]
yihS (HPF_17740): putative sugar isomerase YihS [K29027; EC 5.3.1.7]

Modules complete in this genome:
Valine/isoleucine biosynthesis, pyruvate => valine / 2-oxobutanoate => isoleucine (M00019)
Serine biosynthesis, glycerate-3P => serine (M00020)
Cysteine biosynthesis, serine => cysteine (M00021)
Tryptophan biosynthesis, chorismate => tryptophan (M00023)
Phenylalanine biosynthesis, chorismate => phenylpyruvate => phenylalanine (M00024)
Tyrosine biosynthesis, chorismate => HPP => tyrosine (M00025)
Riboflavin biosynthesis, plants and bacteria, GTP => riboflavin/FMN/FAD (M00125)
Tetrahydrofolate biosynthesis, GTP => THF (M00126)
Histidine biosynthesis, PRPP => histidine (M00026)
Ornithine biosynthesis, glutamate => ornithine (M00028)
De novo purine biosynthesis, PRPP + glutamine => IMP (M00048)
Adenine ribonucleotide biosynthesis, IMP => ADP,ATP (M00049)
Guanine ribonucleotide biosynthesis, IMP => GDP,GTP (M00050)
Pyrimidine ribonucleotide biosynthesis, UMP => UDP/UTP,CDP/CTP (M00052)
Cytochrome c oxidase, cbb3-type (M00156)
Deoxyribonucleotide biosynthesis, ADP/GDP/CDP/UDP => dATP/dGTP/dCTP/dUTP (M00053)
beta-Oxidation, acyl-CoA synthesis (M00086)
Polyamine biosynthesis, arginine => agmatine => putrescine => spermidine (M00133)
CMP-KDO biosynthesis, ribulose-5P => CMP-KDO (M00063)
Histidine degradation, histidine => N-formiminoglutamate => glutamate (M00045)
NADH:quinone oxidoreductase, prokaryotes (M00144)
Succinate dehydrogenase, prokaryotes (M00149)
Citrate cycle, first carbon oxidation, oxaloacetate => 2-oxoglutarate (M00010)
Citrate cycle, second carbon oxidation, 2-oxoglutarate => oxaloacetate (M00011)
Glyoxylate cycle (M00012)
Glycolysis, core module involving three-carbon compounds (M00002)
Gluconeogenesis, oxaloacetate => fructose-6P (M00003)
PRPP biosynthesis, ribose-5P => PRPP (M00005)
Glycolysis (Embden-Meyerhof pathway), glucose => pyruvate (M00001)
NAD biosynthesis, aspartate => quinolinate => NAD (M00115)
Glutathione biosynthesis, glutamate => glutathione (M00118)
Pantothenate biosynthesis, valine/L-aspartate => pantothenate (M00119)
Pentose phosphate pathway, non-oxidative phase, fructose-6P => ribose-5P (M00007)
Entner-Doudoroff pathway, glucose-6P => glyceraldehyde-3P + pyruvate (M00008)
Citrate cycle (TCA cycle, Krebs cycle) (M00009)
Proline biosynthesis, glutamate => proline (M00015)
Lysine biosynthesis, succinyl-DAP pathway, aspartate => lysine (M00016)
Threonine biosynthesis, aspartate => homoserine => threonine (M00018)
Coenzyme A biosynthesis, pantothenate => CoA (M00120)
Heme biosynthesis, plants and bacteria, glutamate => heme (M00121)
Cobalamin biosynthesis, cobyrinate a,c-diamide => cobalamin (M00122)
Biotin biosynthesis, pimeloyl-ACP/CoA => biotin (M00123)
Denitrification, nitrate => nitrogen (M00529)
Homoprotocatechuate degradation, homoprotocatechuate => 2-oxohept-3-enedioate (M00533)
Cytochrome bc1 complex respiratory unit (M00151)
Cytochrome c oxidase, prokaryotes (M00155)
Benzene degradation, benzene => catechol (M00548)
UDP-Glc biosynthesis, Glc => UDP-Glc (M00549)
Galactonate degradation, De Ley-Doudoroff pathway, galactonate => glycerate-3P (M00552)
Glycine cleavage system (M00621)
Cytochrome o ubiquinol oxidase (M00417)
Sulfur oxidation, SOX system, thiosulfate => sulfate (M00595)
Isoleucine biosynthesis, threonine => 2-oxobutanoate => isoleucine (M00570)
Catechol meta-cleavage, catechol => acetyl-CoA / 4-methylcatechol => propanoyl-CoA (M00569)
F-type ATPase, prokaryotes and chloroplasts (M00157)
Leucine biosynthesis, 2-oxoisovalerate => 2-oxoisocaproate (M00432)
Fatty acid biosynthesis, initiation (M00082)
Fatty acid biosynthesis, elongation (M00083)
CAM (Crassulacean acid metabolism), dark (M00168)
Pyruvate oxidation, pyruvate => acetyl-CoA (M00307)
beta-Oxidation (M00087)
Phosphatidylethanolamine (PE) biosynthesis, PA => PS => PE (M00093)
Reductive pentose phosphate cycle (Calvin cycle) (M00165)
Arginine biosynthesis, ornithine => arginine (M00844)
dTDP-L-Rha biosynthesis, Glc-1P => dTDP-L-Rha (M00793)
Glycogen biosynthesis, glucose-1P => glycogen/starch (M00854)
Lipoic acid biosynthesis, plants and bacteria, octanoyl-ACP => dihydrolipoyl-E2/H (M00881)
Molybdenum cofactor biosynthesis, GTP => molybdenum cofactor (M00880)
Pyrimidine deoxyribonucleotide biosynthesis, UDP => dTTP (M00938)
Proline degradation, proline => glutamate (M00970)
Guanine ribonucleotide degradation, GMP => Urate (M00959)
UDP-GlcNAc biosynthesis, prokaryotes, Fru-6P => UDP-GlcNAc (M00909)
Adenine ribonucleotide degradation, AMP => Urate (M00958)
Ubiquinone biosynthesis, O2-independent, prokaryotes, chorismate (+ polyprenyl-PP) => ubiquinol (M00989)
UDP-MurNAc biosynthesis, Fru-6P => UDP-MurNAc (M00995)
UDP-GlcA/GalA biosynthesis, UDP-Glc => UDP-GlcA => UDP-GalA (M00999)
UDP-QuiNAc biosynthesis, UDP-GlcNAc => UDP-QuiNAc (M01009)
Sulfide oxidation, sulfide => sulfur (M00985)
GDP-Man biosynthesis, Fru-6P => GDP-Man (M01000)
GDP-6-deoxy-Tal biosynthesis, GDP-Man => GDP-6-deoxy-Tal (M01019)
